Cysteine and methionine metabolism in Komagataella pastoris
Subsystem of Pichia pastoris (edkerk/PichiaPastoris-GEM), a genome-scale metabolic model of Komagataella pastoris. It holds 31 reactions and 29 genes.

1. 3-sulfolactate:NAD+ oxidoreductase
   NADH_C21H29N7O14P2 + H+_H + 3-Sulfopyruvate_C3H4O6S <-> NAD+_C21H28N7O14P2 + 3-Sulfolactate_C3H6O6S  (cytosol)
   Genes: PAS_chr2-1_0360

2. Acetyl-CoA:L-serine O-acetyltransferase
   Acetyl-CoA_C23H38N7O17P3S + L-Serine_C3H7NO3 -> CoA_C21H36N7O16P3S + O-Acetyl-L-serine_C5H9NO4  (cytosol)

3. O3-acetyl-L-serine:hydrogen-sulfide
   O-Acetyl-L-serine_C5H9NO4 + Hydrogen sulfide_H2S -> Acetate_C2H4O2 + L-Cysteine_C3H7NO2S  (cytosol)
   Genes: PAS_chr1-3_0273

4. L-Cysteine:oxygen oxidoreductase
   Oxygen_O2 + L-Cysteine_C3H7NO2S -> 3-Sulfino-L-alanine_C3H7NO4S  (cytosol)
   Genes: PAS_chr2-2_0322

5. 3-Sulfino-L-alanine:2-oxoglutarate aminotransferase
   2-Oxoglutarate_C5H6O5 + 3-Sulfino-L-alanine_C3H7NO4S <-> L-Glutamate_C5H9NO4 + 3-Sulfinylpyruvate_C3H4O5S  (cytosol)
   Genes: (PAS_chr1-1_0200) or (PAS_chr4_0974)

6. aminotransferase
   L-Glutamate_C5H9NO4 + 4-Methylthio-2-oxobutanoic acid_C5H8O3S -> 2-Oxoglutarate_C5H6O5 + L-Methionine_C5H11NO2S  (cytosol)
   Genes: (PAS_chr1-4_0608) or (PAS_chr4_0147)

7. ATP:L-methionine S-adenosyltransferase
   ATP_C10H16N5O13P3 + H2O_H2O + L-Methionine_C5H11NO2S -> Orthophosphate_H3PO4 + Diphosphate_P2H4O7 + S-Adenosyl-L-methionine_C15H22N6O5S  (cytosol)
   Genes: PAS_chr3_0876

8. S-Adenosyl-L-methionine:L-homocysteine S-methyltransferase
   S-Adenosyl-L-methionine_C15H22N6O5S + L-Homocysteine_C4H9NO2S -> S-Adenosyl-L-homocysteine_C14H20N6O5S + L-Methionine_C5H11NO2S  (cytosol)
   Genes: (PAS_chr4_0664) or (PAS_chr2-1_0160)

9. S-Adenosyl-L-homocysteine hydrolase
   H2O_H2O + S-Adenosyl-L-homocysteine_C14H20N6O5S -> L-Homocysteine_C4H9NO2S + Adenosine_C10H13N5O4  (cytosol)
   Genes: PAS_chr3_0890

10. 5-Methyltetrahydrofolate:L-homocysteine S-methyltransferase
   L-Homocysteine_C4H9NO2S + 5-Methyltetrahydrofolate_C20H25N7O6 -> Tetrahydrofolate_C19H23N7O6 + L-Methionine_C5H11NO2S  (cytosol)
   Genes: PAS_chr4_0664

11. S-adenosyl-L-methionine carboxy-lyase
   H+_H + S-Adenosyl-L-methionine_C15H22N6O5S -> CO2_CO2 + S-Adenosylmethioninamine_C14H23N6O3S  (cytosol)
   Genes: PAS_chr2-1_0202

12. S-adenosylmethioninamine:putrescine 3-aminopropyltransferase
   Putrescine_C4H12N2 + S-Adenosylmethioninamine_C14H23N6O3S -> 5'-Methylthioadenosine_C11H15N5O3S + Spermidine_C7H19N3  (cytosol)
   Genes: (PAS_chr2-1_0885) or (PAS_chr4_0648)

13. Methylthioadenosine methylthioribohydrolase
   H2O_H2O + 5'-Methylthioadenosine_C11H15N5O3S -> Adenine_C5H5N5 + 5-Methylthio-D-ribose_C6H12O4S  (cytosol)

14. ATP:S5-methyl-5-thio-D-ribose 1-phosphotransferase
   ATP_C10H16N5O13P3 + 5-Methylthio-D-ribose_C6H12O4S <-> ADP_C10H15N5O10P2 + S-Methyl-5-thio-D-ribose 1-phosphate_C6H13O7PS  (cytosol)

15. 5-Methylthio-5-deoxy-D-ribose-1-phosphate ketol-isomerase
   S-Methyl-5-thio-D-ribose 1-phosphate_C6H13O7PS -> S-Methyl-5-thio-D-ribulose 1-phosphate_C6H13O7PS  (cytosol)
   Genes: PAS_chr1-4_0545

16. S-Methyl-5-thio-D-ribulose-1-phosphate hydro-lyase
   S-Methyl-5-thio-D-ribulose 1-phosphate_C6H13O7PS -> H2O_H2O + 2,3-Diketo-5-methylthiopentyl-1-phosphate_C6H11O6PS  (cytosol)
   Genes: PAS_chr4_0280

17. 5-(methylthio)-2,3-dioxopentyl-phosphate phosphohydrolase (isomerizing)
   H2O_H2O + 2,3-Diketo-5-methylthiopentyl-1-phosphate_C6H11O6PS -> Orthophosphate_H3PO4 + 1,2-Dihydroxy-5-(methylthio)pent-1-en-3-one_C6H10O3S  (cytosol)
   Genes: PAS_chr2-2_0446

18. 1,2-dihydroxy-5-(methylthio)pent-1-en-3-one:oxygen oxidoreductase
   Oxygen_O2 + 1,2-Dihydroxy-5-(methylthio)pent-1-en-3-one_C6H10O3S -> Formate_CH2O2 + 4-Methylthio-2-oxobutanoic acid_C5H8O3S  (cytosol)
   Genes: PAS_chr2-1_0422

19. L-cystathionine cysteine-lyase (deaminating; 2-oxobutanoate-forming)
   H2O_H2O + L-Cystathionine_C7H14N2O4S <-> NH3_NH3 + 2-Oxobutanoate_C4H6O3 + L-Cysteine_C3H7NO2S  (cytosol)
   Genes: PAS_chr1-4_0489

20. O-Acetyl-L-homoserine succinate-lyase (adding cysteine)
   L-Cysteine_C3H7NO2S + O-Acetyl-L-homoserine_C6H11NO4 -> Acetate_C2H4O2 + L-Cystathionine_C7H14N2O4S  (cytosol)
   Genes: PAS_chr2-1_0752

21. L-cystathionine L-homocysteine-lyase (deaminating; pyruvate-forming)
   H2O_H2O + L-Cystathionine_C7H14N2O4S -> Pyruvate_C3H4O3 + NH3_NH3 + L-Homocysteine_C4H9NO2S  (cytosol)
   Genes: PAS_chr2-1_0358

22. non-enzymatic
   H2O_H2O + 3-Sulfinylpyruvate_C3H4O5S -> Pyruvate_C3H4O3 + Sulfite_H2SO3  (cytosol)

23. S-adenosylmethioninamine:spermidine 3-aminopropyltransferase
   S-Adenosylmethioninamine_C14H23N6O3S + Spermidine_C7H19N3 -> 5'-Methylthioadenosine_C11H15N5O3S + Spermine_C10H26N4  (cytosol)
   Genes: (PAS_chr2-1_0885) or (PAS_chr4_0648)

24. Acetyl-CoA:L-homoserine O-acetyltransferase
   Acetyl-CoA_C23H38N7O17P3S + L-Homoserine_C4H9NO3 <-> CoA_C21H36N7O16P3S + O-Acetyl-L-homoserine_C6H11NO4  (mitochondrion)
   Genes: PAS_chr2-1_0383

25. O3-acetyl-L-serine:hydrogen-sulfide
   O-Acetyl-L-serine_C5H9NO4 + Hydrogen sulfide_H2S -> Acetate_C2H4O2 + L-Cysteine_C3H7NO2S  (mitochondrion)
   Genes: PAS_chr2-1_0862

26. ATP:L-aspartate 4-phosphotransferase
   ATP_C10H16N5O13P3 + L-Aspartate_C4H7NO4 -> ADP_C10H15N5O10P2 + 4-Phospho-L-aspartate_C4H8NO7P  (cytosol)
   Genes: PAS_chr4_0150

27. L-Aspartate-4-semialdehyde:NADP+ oxidoreductase (phosphorylating)
   H+_H + NADPH_C21H30N7O17P3 + 4-Phospho-L-aspartate_C4H8NO7P -> Orthophosphate_H3PO4 + NADP+_C21H29N7O17P3 + L-Aspartate 4-semialdehyde_C4H7NO3  (cytosol)
   Genes: PAS_chr3_0471

28. L-Homoserine:NAD+ oxidoreductase
   NADH_C21H29N7O14P2 + H+_H + L-Aspartate 4-semialdehyde_C4H7NO3 -> NAD+_C21H28N7O14P2 + L-Homoserine_C4H9NO3  (cytosol)
   Genes: PAS_chr1-4_0049

29. Acetyl-CoA:L-homoserine O-acetyltransferase
   Acetyl-CoA_C23H38N7O17P3S + L-Homoserine_C4H9NO3 -> CoA_C21H36N7O16P3S + O-Acetyl-L-homoserine_C6H11NO4  (cytosol)
   Genes: PAS_chr4_0865

30. O-acetyl-L-homoserine:hydrogen sulfide
   Hydrogen sulfide_H2S + O-Acetyl-L-homoserine_C6H11NO4 -> Acetate_C2H4O2 + L-Homocysteine_C4H9NO2S  (cytosol)
   Genes: PAS_chr4_0330

31. L-serine hydro-lyase (adding hydrogen sulfide, L-cysteine-forming)
   L-Serine_C3H7NO3 + Hydrogen sulfide_H2S -> H2O_H2O + L-Cysteine_C3H7NO2S  (cytosol)
   Genes: PAS_chr2-2_0137